Path2Models BMID000000142547: Amino sugar and nucleotide sugar metabolism
Organism: Methanosarcina mazei Tuc01
17 reactions and 12 genes.
The model assigns no subsystems; reactions are grouped by the KEGG pathway of their KEGG reaction, so a group may be only a fragment of its pathway. Arrows are two-way because the pipeline did not curate directions.

reaction | equation | compartment | EC | gene rule | PMID
MNXR37123_i: UTP:alpha-D-glucose-1-phosphate uridylyltransferase | H(+) + diphosphate(3-) + UDP-D-glucose(2-) ⇌ H(+) + UTP (3-) + alpha-D-glucose 1-phosphate(2-) | intracellular | 2.7.7.9 | galU | -
MNXR34277_i: alpha-D-Glucose 1-phosphate 1,6-phosphomutase | alpha-D-glucose 6-phosphate(2-) ⇌ alpha-D-glucose 1-phosphate(2-) | intracellular | 5.4.2.10, 5.4.2.2, 5.4.2.5, 5.4.2.6, 5.4.2.8 | glmM | -
MNXR56013_i: UDP-glucose:alpha-D-galactose-1-phosphate uridylyltransferase | alpha-D-galactose 1-phosphate(2-) + UDP-D-glucose(2-) ⇌ alpha-D-glucose 1-phosphate(2-) + UDP-alpha-D-galactose | intracellular | 2.7.7.12 | MMTUC01_RS02780 | -
MNXR55998_i: UDP-glucose 4-epimerase | UDP-D-glucose(2-) ⇌ UDP-alpha-D-galactose | intracellular | 5.1.3.2 | MMTUC01_RS05440 or MMTUC01_RS05585 | -
MNXR55540_i: UTP:alpha-D-galactose-1-phosphate uridylyltransferase | H(+) + diphosphate(3-) + UDP-alpha-D-galactose ⇌ H(+) + UTP (3-) + alpha-D-galactose 1-phosphate(2-) | intracellular | 2.7.7.10 | MMTUC01_RS02780 | -
MNXR5200_i: UTP:N-acetyl-alpha-D-glucosamine-1-phosphate uridylyltransferase | H(+) + diphosphate(3-) + UDP-N-acetyl-alpha-D-glucosamine(2-) ⇌ H(+) + UTP (3-) + N-acetyl-alpha-D-glucosamine 1-phosphate(2-) | intracellular | 2.7.7.23 | glmU | -
MNXR2417_i: Acetyl-CoA:D-glucosamine-1-phosphate N-acetyltransferase | H(+) + CoA + N-acetyl-alpha-D-glucosamine 1-phosphate(2-) ⇌ acetyl-CoA(4-) + alpha-D-glucosamine 1-phosphate(1-) | intracellular | 2.3.1.157 | glmU | -
MNXR4183_i: D-Glucosamine 1-phosphate 1,6-phosphomutase | alpha-D-glucosamine 1-phosphate(1-) ⇌ 2-ammonio-2-deoxy-D-glucopyranose 6-phosphate(1-) | intracellular | 5.4.2.10, 5.4.2.2 | glmM | -
MNXR37162_i: L-glutamine:D-fructose-6-phosphate isomerase (deaminating) | L-glutamine zwitterion + beta-D-fructofuranose 6-phosphate(2-) ⇌ 2-ammonio-2-deoxy-D-glucopyranose 6-phosphate(1-) + L-glutamate | intracellular | 2.6.1.16 | glmS | -
MNXR37125_i: D-glucosamine-6-phosphate aminohydrolase (ketol isomerizing) | H2O + 2-ammonio-2-deoxy-D-glucopyranose 6-phosphate(1-) ⇌ NH4(+) + beta-D-fructofuranose 6-phosphate(2-) | intracellular | 3.5.99.6 | glmS | -
MNXR35757_i: alpha-D-Glucose 6-phosphate ketol-isomerase | beta-D-fructofuranose 6-phosphate(2-) ⇌ alpha-D-glucose 6-phosphate(2-) | intracellular | 5.3.1.9 | MMTUC01_RS09465 | -
MNXR35952_i: ATP:D-fructose 6-phosphotransferase | H(+) + ADP + beta-D-fructofuranose 6-phosphate(2-) ⇌ beta-D-fructofuranose + ATP | intracellular | 2.7.1.1, 2.7.1.4 | MMTUC01_RS14725 | -
MNXR24865_i: UDP-glucose:NAD+ 6-oxidoreductase | H2O + UDP-D-glucose(2-) + 2 NAD(+) ⇌ 3 H(+) + 2 NADH(2-) + UDP-alpha-D-glucuronate(3-) | intracellular | 1.1.1.22 | MMTUC01_RS05430 | -
MNXR55975_i: UDP-N-acetyl-D-mannosamine:NAD+ 1-oxidoreductase | H2O + 2 NAD(+) + UDP-N-acetyl-alpha-D-mannosamine ⇌ 3 H(+) + 2 NADH(2-) + UDP-N-acetyl-alpha-D-mannosaminouronate | intracellular | 1.1.1.336 | MMTUC01_RS05545 | -
MNXR4351_i: D-mannose 6-phosphate 1,6-phosphomutase | alpha-D-mannose 1-phosphate(2-) ⇌ D-mannopyranose 6-phosphate(2-) | intracellular | 5.4.2.8 | glmM | -
MNXR55977_i: UDP-N-acetyl-D-glucosamine 2-epimerase | H2O + UDP-N-acetyl-alpha-D-glucosamine(2-) ⇌ H(+) + UDP + N-acetyl-alpha-D-mannosamine | intracellular | 3.2.1.-, 3.2.1.183, 5.1.3.14 | MMTUC01_RS05620 | -
MNXR55976_i: UDP-N-acetyl-D-glucosamine 2-epimerase | UDP-N-acetyl-alpha-D-glucosamine(2-) ⇌ UDP-N-acetyl-alpha-D-mannosamine | intracellular | 5.1.3.14 | MMTUC01_RS05620 | -